Reactions with no subsystem in Yarrowia lipolytica
Subsystem of Genome-scale model of Yarrowia lipolytica W29 (yhong075-sketch/iyali26_gem), a genome-scale metabolic model of Yarrowia lipolytica. It holds 115 reactions and 53 genes.

- NAD + H2O => AMP + NMN in the peroxisome. NAD diphosphatase (EC 3.6.1.22), encoded by YALI1_F11635g [YALI1F11635g]. Rhea 11800, 11801; KEGG R00103; MetaNetX MNXR145755.
- ATP + H2O + deamido-NAD(+) + L-glutamine => AMP + diphosphate + NAD + L-glutamate in the nucleus. NAD synthase (EC 6.3.5.1), encoded by YALI1_A21156g [YALI1A21156g]. Rhea 24384, 24385; KEGG R00257; MetaNetX MNXR190938.
- ATP + NMN => diphosphate + NAD in the nucleus. nicotinamide-nucleotide adenylyltransferase (EC 2.7.7.1, 2.7.7.18), encoded by COBRAProtein538 [YALI1E30400g] or YALI1_A20611g [YALI1A20611g]. Rhea 21360, 21361; KEGG R00137; MetaNetX MNXR95841.
- H2O + UDP => phosphate + UMP in the Golgi apparatus. nucleoside diphosphatase (EC 3.6.1.42), encoded by YALI1_C25093g [YALI1C25093g]. Rhea 22156, 22157; KEGG R00328; MetaNetX MNXR188495.
- UDP + H2O <=> UMP + phosphate + H+_p+1 in the Golgi apparatus. Nucleoside-diphosphatase (UDP), Golgi apparatus (EC 3.1.3.2), encoded by COBRAProtein94 [YALI1E41893g]. KEGG R00155; MetaNetX MNXR188497.
- GDP + H2O => phosphate + GMP in the Golgi apparatus. nucleoside-diphosphatase (GDP), Golgi (EC 3.6.1.42), encoded by YALI1_C25093g [YALI1C25093g]. Rhea 22156, 22157; KEGG R00328; MetaNetX MNXR188495.
- H2O [cytoplasm] + ATP [cytoplasm] + glutathione [cytoplasm] => phosphate [cytoplasm] + ADP [cytoplasm] + glutathione [vacuole]. reduced glutathione via ABC system (EC 7.4.2.10), encoded by COBRAProtein601 [YALI1E30014g] or YALI1_F15961g [YALI1F15961g]. MetaNetX MNXR100448. Closed in the default model.
- ADP + TRX1 => H2O + dADP + TRX1-disulphide in the nucleus. ribonucleotide reductase (EC 1.17.4.1), encoded by YALI1_D04261g [YALI1D04261g] or YALI1_F39330g [YALI1F39330g] or YALI1_B05072g [YALI1B05072g]. MetaNetX MNXR173948.
- TRX1 + CDP => H2O + TRX1-disulphide + dCDP in the nucleus. ribonucleotide reductase (EC 1.17.4.1), encoded by YALI1_D04261g [YALI1D04261g] or YALI1_F39330g [YALI1F39330g] or YALI1_B05072g [YALI1B05072g]. MetaNetX MNXR173948.
- TRX1 + GDP => H2O + TRX1-disulphide + dGDP in the nucleus. ribonucleotide reductase (EC 1.17.4.1), encoded by YALI1_D04261g [YALI1D04261g] or YALI1_F39330g [YALI1F39330g] or YALI1_B05072g [YALI1B05072g]. MetaNetX MNXR173948.
- H2O [cytoplasm] + ATP [cytoplasm] + taurocholic acid [cytoplasm] => phosphate [cytoplasm] + ADP [cytoplasm] + taurocholic acid [vacuole]. taurcholate via ABC system, encoded by YALI1_E17258g [YALI1E17258g]. Closed in the default model.
- 2 H2O + TDP => 2 phosphate + H+_p+1 + thiamine in the extracellular. thiamin diphosphatase (EC 3.1.3.2), encoded by YALI1_C09285g [YALI1C09285g] or (YALI1_A12688g [YALI1A12688g] and COBRAProtein92 [YALI1E32054g] and YALI1_E38701g [YALI1E38701g] and COBRAProtein94 [YALI1E41893g] and YALI1_F30289g [YALI1F30289g] and YALI1_F33143g [YALI1F33143g]).
- ATP + UMP <=> ADP + UDP in the nucleus. UMP kinase (EC 2.7.4.14, 2.7.4.22, 2.7.4.4), encoded by YALI1_F12969g [YALI1F12969g]. Rhea 24400, 24401; KEGG R00158; MetaNetX MNXR188974.
- ATP + dUMP <=> ADP + dUDP in the nucleus. uridylate kinase (dUMP) (EC 2.7.4.9, 2.7.4.13, 2.7.4.14, 2.7.4.4), encoded by YALI1_F12969g [YALI1F12969g]. Rhea 30655, 30656; KEGG R02098; MetaNetX MNXR105160.
- H2O + ATP + 5-formyltetrahydrofolic acid => phosphate + ADP + 10-formyl-THF in the cytoplasm. 5-formyltetrahydrofolate:10-formyltetrahydrofolate isomerase, no gene assigned. MetaNetX MNXR153623.
- oxygen + S-adenosyl-L-methionine + zymosterol => 2 H2O + S-adenosyl-L-homocysteine + ergosta-5,7,22,24(28)-tetraen-3beta-ol + H+_p+1 in the cytoplasm. cholestenol delta-isomerase, lumped reaction (EC 5.3.3.5), no gene assigned. MetaNetX MNXR190810. Closed in the default model.
- H2O + oxygen + spermine + H+_p+1 => 3-aminopropanal + hydrogen peroxide + spermidine in the cytoplasm. poylamine oxidase (EC 1.5.3.16), encoded by YALI1_B30275g [YALI1B30275g]. MetaNetX MNXR146091.
- acetyl-CoA + spermidine + 2 H+_p+1 => CoA + N(1)-acetylspermidine in the cytoplasm. spermidine acetyltransferase (EC 2.3.1.57), no gene assigned. Rhea 28150, 28151; MetaNetX MNXR188856.
- H2O + oxygen + N(1)-acetylspermidine => 3-aminopropanal + hydrogen peroxide + N-acetylputrescine + H+_p+1 in the cytoplasm. polyamine oxidase, encoded by YALI1_B30275g [YALI1B30275g]. MetaNetX MNXR137384.
- UDP-D-glucose + ergosterol + 2 H+_p+1 => UDP + ergosterol 3-beta-D-glucoside in the cytoplasm. UDP-glucose:ergosterol glucosyltransferase (EC 2.4.1.-, 2.4.1.173), encoded by COBRAProtein653 [YALI1D23067g]. Rhea 61836, 61837; MetaNetX MNXR143978.
- 3 H+_p+1 + 5'-phosphoribosyl-5-aminoimidazole => phosphate + 4-amino-5-hydroxymethyl-2-methylpyrimidine + glycolaldehyde in the cytoplasm. 4-amino-5-hydroxymethyl-2-methylpyrimidine synthetase, no gene assigned. MetaNetX MNXR136111.
- acetyl-CoA + spermine + 3 H+_p+1 => CoA + N(1)-acetylspermine in the cytoplasm. diamine transaminase (EC 2.3.1.57), no gene assigned. Rhea 33099, 33100; MetaNetX MNXR190922.
- H2O + oxygen + N(1)-acetylspermine => 3-aminopropanal + hydrogen peroxide + N(1)-acetylspermidine in the cytoplasm. poylamine oxidase (EC 1.5.3.16), encoded by YALI1_B30275g [YALI1B30275g]. MetaNetX MNXR146091.
- H+_p+1 + L-2-amino-3-oxobutanoate => CO2 + aminoacetone in the cytoplasm. L-2-amino-3-oxobutanoate decarboxylation (spontaneous) (EC 1.1.1.381), no gene assigned. Rhea 25653, 25654; KEGG R03758; MetaNetX MNXR95851.
- dihydroxyacetone phosphate + 2 H+_p+1 => phosphate + methylglyoxal in the cytoplasm. methylglyoxal synthase (EC 4.2.3.3), no gene assigned. Rhea 17937, 17938; KEGG R01016; MetaNetX MNXR101551.
- H2O + pyridoxamine 5'-phosphate + H+_p+1 => phosphate + pyridoxamine in the cytoplasm. pyridoxamine phosphatase, no gene assigned.
- ATP + pyridoxamine => ADP + pyridoxamine 5'-phosphate + H+_p+1 in the cytoplasm. pyridoxamine kinase (EC 2.7.1.35), no gene assigned. Rhea 25104, 25105; KEGG R02493; MetaNetX MNXR103357.
- H2O + 5-amino-6-(5-phosphoribitylamino)uracil + 2 H+_p+1 => phosphate + 5-amino-6-(D-ribitylamino)uracil in the cytoplasm. pyrimidine phosphatase, no gene assigned. MetaNetX MNXR179127.
- H+_p+1 + L-glycine + L-cysteine + O-acetyl-L-homoserine + ribose-5-phosphate => pyruvate + 3 H2O + ammonium + CO2 + gamma-aminobutyrate + acetate + 4-methyl-5-(2-phosphonooxyethyl)thiazole in the cytoplasm. thiazole phosphate synthesis (ribose 5-phosphate) (EC 2.4.2.60), encoded by COBRAProtein875 [YALI1A09553g]. MetaNetX MNXR144674.
- pyruvate + phosphate <=> phosphoenolpyruvate + H2O in the cytoplasm. PGAM1 PhosHydro (EC 3.1.3.2), encoded by COBRAProtein94 [YALI1E41893g]. KEGG R00208; MetaNetX MNXR102525.
- H+_p+1 + L-glycine + L-cysteine + O-acetyl-L-homoserine + D-xylulose 5-phosphate => pyruvate + 3 H2O + ammonium + CO2 + gamma-aminobutyrate + acetate + 4-methyl-5-(2-phosphonooxyethyl)thiazole in the cytoplasm. thiazole phosphate synthesis (xylulose 5-phosphate), no gene assigned.
- 2-amino-3-carboxymuconate-6-semialdehyde + H+_p+1 => H2O + quinolinate in the cytoplasm. spontaneous 2-amino-3-carboxymuconate-6-semialdehyde to quinolinate, no gene assigned.
- ethanol + NADP(+)_C21H28N7O17P3 <=> H+_p+1 + NADPH + acetaldehyde in the cytoplasm. ALCDH nadp hi (EC 1.1.1.1), encoded by COBRAProtein119 [YALI1A15227g] or COBRAProtein122 [YALI1E09329g] or COBRAProtein123 [YALI1E21128g]. KEGG R00746; MetaNetX MNXR95726.
- 3-phospho-serine + hydrogen sulfide + H+_p+1 <=> L-cysteine + phosphate in the cytoplasm. CYST II (EC 2.5.1.47), encoded by COBRAProtein257 [YALI1E10364g]. KEGG R07274; MetaNetX MNXR191292.
- 17.05 H2O [cytoplasm] + 0.29902 L-glutamate [cytoplasm] + 0.05023 L-methionine [cytoplasm] + 0.04558 AMP [cytoplasm] + 0.00357 dAMP [cytoplasm] + 0.04558 GMP [cytoplasm] + 0.04429 CMP [cytoplasm] + 0.45457 L-alanine [cytoplasm] + 0.10443 L-glutamine [cytoplasm] + 17.05 ATP [cytoplasm] + 0.05953 UMP [cytoplasm] + 0.29476 L-aspartate [cytoplasm] + 0.28772 L-glycine [cytoplasm] + 0.02814 trehalose [cytoplasm] + 0.15922 L-arginine [cytoplasm] + 0.10076 L-asparagine [cytoplasm] + 0.00149 zymosterol [cytoplasm] + 0.18369 L-serine [cytoplasm] + 0.00654 L-cysteine [cytoplasm] + 0.00238 dCMP [cytoplasm] + 0.00238 dGMP [cytoplasm] + 0.00357 dTMP [cytoplasm] + 0.51372 glycogen [cytoplasm] + 0.06569 L-histidine [cytoplasm] + 0.19092 L-isoleucine [cytoplasm] + 0.16318 L-proline [cytoplasm] + 0.18964 L-threonine [cytoplasm] + 0.02814 L-tryptophan [cytoplasm] + 0.29367 L-leucine [cytoplasm] + 0.28356 L-lysine [cytoplasm] + 0.13267 L-phenylalanine [cytoplasm] + 0.01982 sulphate [cytoplasm] + 0.10106 L-tyrosine [cytoplasm] + 0.00069 ergosterol [cytoplasm] + 0.26216 L-valine [cytoplasm] + 1.12434 (1-3)-beta-D-glucan [cytoplasm] + 0.80045 mannan [cytoplasm] + 0.0019 phosphatidyl-L-serine [endosomal membrane] + 0.059 triglyceride [lipid particle] + 0.004777 1-phosphatidyl-1D-myo-inositol [endosomal membrane] + 0.0038 phosphatidylethanolamine [lipid particle] + 0.0057 phosphatidylcholine [lipid particle] + 0.000943 phosphatidate [lipid particle] => 17.05 H+_p+1 [cytoplasm] + 17.05 phosphate [cytoplasm] + 17.05 ADP [cytoplasm] + biomass [cytoplasm]. newBiom, no gene assigned.
- hydrogen sulfide + H+_p+1 + L-serine <=> L-cysteine + H2O in the cytoplasm. L-Serine hydro-lyase (adding homocysteine) Glycine, serine and threonine metabolism EC:4.2.1.22, encoded by COBRAProtein253 [YALI1E11255g]. KEGG R00891; MetaNetX MNXR96986.
- hydrogen sulfide [cytoplasm] + O-acetyl-L-serine [cytoplasm] <=> acetate [mitochondria] + L-cysteine [cytoplasm]. CYSS m (EC 2.5.1.47), encoded by COBRAProtein257 [YALI1E10364g]. KEGG R00897; MetaNetX MNXR97007.
- succinyl-CoA + acetate <=> acetyl-CoA + succinate in the mitochondria. succinyl-CoA:acetate CoA transferase (EC 3.1.2.1), encoded by COBRAProtein87 [YALI1E36437g]. Rhea 35711, 35712; KEGG R10343; MetaNetX MNXR188880.
- (S)-malate + NADP(+)_C21H28N7O17P3 <=> H+_p+1 + oxaloacetate + NADPH in the cytoplasm. MDHy (EC 1.1.1.37), encoded by COBRAProtein481 [YALI1E17214g]. KEGG R00343; MetaNetX MNXR101444.
- UTP + H2O <=> UDP + phosphate + H+_p+1 in the cytoplasm. Nucleoside-triphosphatase (UTP) (EC 3.1.3.2), encoded by COBRAProtein94 [YALI1E41893g]. KEGG R00159; MetaNetX MNXR188499.
- AMP + phosphate + H+_p+1 <=> ADP + H2O in the cytoplasm. Nucleoside diphosphatase  ADP (EC 3.1.3.2), encoded by COBRAProtein94 [YALI1E41893g]. KEGG R00122; MetaNetX MNXR96129.
- GDP + phosphate + H+_p+1 <=> GTP + H2O in the cytoplasm. Nucleoside-triphosphatase (GTP) (EC 3.1.3.2), encoded by COBRAProtein94 [YALI1E41893g]. KEGG R00335; MetaNetX MNXR188537.
- NADH + acetaldehyde => NAD + ethanol in the cytoplasm. alcohol dehydrogenase, (acetaldehyde to ethanol) (EC 1.1.1.1), encoded by COBRAProtein119 [YALI1A15227g] or YALI1_A16292g [YALI1A16292g] or YALI1_D33961g [YALI1D33961g] or COBRAProtein122 [YALI1E09329g] or COBRAProtein123 [YALI1E21128g]. Rhea 25290, 25291; KEGG R00754; MetaNetX MNXR95725.
- ethanol [cytoplasm] + hydrogen peroxide [peroxisome] <=> acetaldehyde [cytoplasm] + 2 H2O [peroxisome]. Catalase A, peroxisomal (ethanol) (EC 1.11.1.6), encoded by COBRAProtein227 [YALI1E40671g]. MetaNetX MNXR96457.
- chorismate => pyruvate + 4-hydroxybenzoate in the cytoplasm. chorismate pyruvate lyase (EC 4.1.3.40), no gene assigned. Rhea 16505, 16506; KEGG R01302; MetaNetX MNXR96711.
- H2O + CMP => cytosine + ribose-5-phosphate in the cytoplasm. CMP nucleosidase (EC 3.2.2.10), no gene assigned. Rhea 30075, 30076; KEGG R00510; MetaNetX MNXR190816.
- uracil + ribose-5-phosphate <=> H2O + pseudouridine 5'-phosphate in the cytoplasm. yUMP synthetase (EC 5.4.99.-, 5.4.99.25), encoded by YALI1_F24171g [YALI1F24171g] or YALI1_D33465g [YALI1D33465g] or COBRAProtein679 [YALI1C17932g]. Rhea 18337, 18338; KEGG R01055; MetaNetX MNXR198505.
- H2O + ATP => ammonium + ITP in the cytoplasm. ATP deamination, no gene assigned.
- H2O + dATP => 4 H+_p+1 + ammonium + dITP in the cytoplasm. dATP deamination, no gene assigned.
- H2O + ADP => ammonium + IDP in the cytoplasm. ADP deamination, no gene assigned.
- H2O + dADP => 3 H+_p+1 + ammonium + dIDP in the cytoplasm. dADP deamination, no gene assigned. MetaNetX MNXR97631.
- H2O + 7,8-dihydroneopterin 3'-triphosphate => diphosphate + 7,8-dihydroneopterin 3'-phosphate in the cytoplasm. dihydroneopterin triphosphate pyrophosphatase, no gene assigned. MetaNetX MNXR179116.
- ATP + D-fructose 1-phosphate => ADP + D-fructose 1,6-bisphosphate in the cytoplasm. fructose-1-phosphate kinase (EC 2.7.1.11, 2.7.1.56), no gene assigned. Rhea 14213, 14214; KEGG R02071, R13203; MetaNetX MNXR147510.
- ATP + guanosine => GMP + ADP in the cytoplasm. guanosine kinase (EC 2.7.1.73), no gene assigned. Rhea 27710, 27711; KEGG R01228; MetaNetX MNXR188159.
- 1.1348 (1-6)-beta-D-glucan [endosome] + 59.276 H2O [cytoplasm] + 0.046 AMP [cytoplasm] + 0.0036 dAMP [cytoplasm] + 0.046 GMP [cytoplasm] + 0.0447 CMP [cytoplasm] + 59.276 ATP [cytoplasm] + 0.0599 UMP [cytoplasm] + 0.4588 Ala-tRNA(Ala) [cytoplasm] + 0.0234 trehalose [cytoplasm] + 0.1607 Arg-tRNA(Arg) [cytoplasm] + 0.1017 Asn-tRNA(Asn) [cytoplasm] + 0.2975 Asp-tRNA(Asp) [cytoplasm] + 1e-06 chitin [cytoplasm] + 0.0066 Cys-tRNA(Cys) [cytoplasm] + 0.0024 dCMP [cytoplasm] + 0.0024 dGMP [cytoplasm] + 0.0036 dTMP [cytoplasm] + 0.5185 glycogen [cytoplasm] + 0.1054 Gln-tRNA(Gln) [cytoplasm] + 0.3018 Glu-tRNA(Glu) [cytoplasm] + 0.2904 Gly-tRNA(Gly) [cytoplasm] + 0.0663 His-tRNA(His) [cytoplasm] + 0.1927 Ile-tRNA(Ile) [cytoplasm] + 0.2964 Leu-tRNA(Leu) [cytoplasm] + 0.2862 Lys-tRNA(Lys) [cytoplasm] + 0.0507 Met-tRNA(Met) [cytoplasm] + 0.1339 Phe-tRNA(Phe) [cytoplasm] + 0.1647 Pro-tRNA(Pro) [cytoplasm] + 0.00099 riboflavin [cytoplasm] + 0.1854 Ser-tRNA(Ser) [cytoplasm] + 0.02 sulphate [cytoplasm] + 0.1914 Thr-tRNA(Thr) [cytoplasm] + 0.0284 Trp-tRNA(Trp) [cytoplasm] + 0.102 Tyr-tRNA(Tyr) [cytoplasm] + 0.2646 Val-tRNA(Val) [cytoplasm] + 1.1348 (1-3)-beta-D-glucan [cytoplasm] + 0.8079 mannan [cytoplasm] + lipid [cytoplasm] + 1e-06 heme a [cytoplasm] => 59.305 H+_p+1 [cytoplasm] + 58.7 phosphate [cytoplasm] + 59.276 ADP [cytoplasm] + 0.4588 tRNA(Ala) [cytoplasm] + 0.1607 tRNA(Arg) [cytoplasm] + 0.1017 tRNA(Asn) [cytoplasm] + 0.2975 tRNA(Asp) [cytoplasm] + 0.0066 tRNA(Cys) [cytoplasm] + 0.1054 tRNA(Gln) [cytoplasm] + 0.3018 tRNA(Glu) [cytoplasm] + 0.2904 tRNA(Gly) [cytoplasm] + 0.0663 tRNA(His) [cytoplasm] + 0.1927 tRNA(Ile) [cytoplasm] + 0.2964 tRNA(Leu) [cytoplasm] + 0.2862 tRNA(Lys) [cytoplasm] + 0.0507 tRNA(Met) [cytoplasm] + 0.1339 tRNA(Phe) [cytoplasm] + 0.1647 tRNA(Pro) [cytoplasm] + 0.1854 tRNA(Ser) [cytoplasm] + 0.1914 tRNA(Thr) [cytoplasm] + 0.0284 tRNA(Trp) [cytoplasm] + 0.102 tRNA(Tyr) [cytoplasm] + 0.2646 tRNA(Val) [cytoplasm] + biomass [cytoplasm]. yeast 8 biomass pseudoreaction, no gene assigned. Closed in the default model.
- 23.09 H2O [cytoplasm] + 0.055401 AMP [cytoplasm] + 0.01007 dAMP [cytoplasm] + 0.050871 GMP [cytoplasm] + 0.05721 CMP [cytoplasm] + 23.09 ATP [cytoplasm] + 0.059363 UMP [cytoplasm] + 0.00686 trehalose [cytoplasm] + 0.003029 zymosterol [cytoplasm] + 0.868358 chitin [cytoplasm] + 0.010436 dCMP [cytoplasm] + 0.009226 dGMP [cytoplasm] + 0.010353 dTMP [cytoplasm] + 0.02 sulphate [cytoplasm] + 0.035251 ergosterol [cytoplasm] + 0.943397 (1-3)-beta-D-glucan [cytoplasm] + 0.235849 mannan [cytoplasm] + 3.5e-05 phosphatidyl-L-serine [endosomal membrane] + 0.000234 triglyceride [lipid particle] + 7.5e-05 1-phosphatidyl-1D-myo-inositol [endosomal membrane] + 0.000237 phosphatidylethanolamine [lipid particle] + 0.000346 phosphatidylcholine [lipid particle] + 5.8e-05 phosphatidate [lipid particle] + 0.172773 Protein-incorporated L-valine_C5H11NO2 requirement (experimental B split) [cytoplasm] + 0.567939 Protein-incorporated L-alanine_C3H7NO2 requirement (experimental B split) [cytoplasm] + 0.125563 Protein-incorporated L-arginine_C6H14N4O2 requirement (experimental B split) [cytoplasm] + 0.186498 Protein-incorporated L-asparagine_C4H8N2O3 requirement (experimental B split) [cytoplasm] + 0.186531 Protein-incorporated L-aspartate_C4H7NO4 requirement (experimental B split) [cytoplasm] + 0.003632 Protein-incorporated L-cysteine_C3H7NO2S requirement (experimental B split) [cytoplasm] + 0.243866 Protein-incorporated L-glutamine_C5H10N2O3 requirement (experimental B split) [cytoplasm] + 0.243904 Protein-incorporated L-glutamate_C5H9NO4 requirement (experimental B split) [cytoplasm] + 0.509943 Protein-incorporated L-glycine_C2H5NO2 requirement (experimental B split) [cytoplasm] + 0.053881 Protein-incorporated L-histidine_C6H9N3O2 requirement (experimental B split) [cytoplasm] + 0.090566 Protein-incorporated L-isoleucine_C6H13NO2 requirement (experimental B split) [cytoplasm] + 0.19455 Protein-incorporated L-leucine_C6H13NO2 requirement (experimental B split) [cytoplasm] + 0.275005 Protein-incorporated L-lysine_C6H14N2O2 requirement (experimental B split) [cytoplasm] + 0.044232 Protein-incorporated L-methionine_C5H11NO2S requirement (experimental B split) [cytoplasm] + 0.082571 Protein-incorporated L-phenylalanine_C9H11NO2 requirement (experimental B split) [cytoplasm] + 0.206372 Protein-incorporated L-proline_C5H9NO2 requirement (experimental B split) [cytoplasm] + 0.284699 Protein-incorporated L-serine_C3H7NO3 requirement (experimental B split) [cytoplasm] + 0.210543 Protein-incorporated L-threonine_C4H9NO3 requirement (experimental B split) [cytoplasm] + 0.002154 Protein-incorporated L-tryptophan_C11H12N2O2 requirement (experimental B split) [cytoplasm] + 0.041282 Protein-incorporated L-tyrosine_C9H11NO3 requirement (experimental B split) [cytoplasm] => 23.09 H+_p+1 [cytoplasm] + 23.09 phosphate [cytoplasm] + 23.09 ADP [cytoplasm] + biomass [cytoplasm]. biomass_C, no gene assigned.
- ATP + inosine => IMP + ADP in the cytoplasm. insosine kinase (EC 2.7.1.73), no gene assigned. Rhea 21140, 21141; KEGG R01131; MetaNetX MNXR188267.
- H2O + dGTP => phosphate + dGDP in the cytoplasm. nucleoside-triphosphatase (dGTP) (EC 3.6.1.-, 3.6.1.15), no gene assigned. Rhea 64936, 64937; MetaNetX MNXR102044.
- H2O + dGDP => phosphate + dGMP in the cytoplasm. nucleoside-diphosphatase (dGDP) (EC 3.6.1.55, 3.6.1.6, 3.1.3.5), no gene assigned. Rhea 64940, 64941; MetaNetX MNXR145771.
- ATP + pantetheine 4'-phosphate => 2 H+_p+1 + diphosphate + 3'-dephospho-CoA in the mitochondria. panthetheine-phosphate adenylyltransferase (EC 2.7.7.3), no gene assigned. Rhea 19801, 19802; KEGG R03035; MetaNetX MNXR190696.
- ATP + 5-formyltetrahydrofolic acid + H+_p+1 => phosphate + ADP + 5,10-methenyl-THF in the mitochondria. 5-formethyltetrahydrofolate cyclo-ligase (EC 6.3.3.2), no gene assigned. Rhea 10488, 10489; KEGG R02301; MetaNetX MNXR153621.
- H2O + H+_p+1 + 1-pyrroline-3-hydroxy-5-carboxylic acid => L-4-hydroxyglutamic semialdehyde in the mitochondria. L-1-pyrroline-3-hydroxy-5-carboxylate spontaneous conversion to L-4-hydroxyglutamate semialdehyde, no gene assigned.
- CO2 + pyruvate <=> oxaloacetate + H+_p+1 in the mitochondria. Oxaloacetate decarboxylase (EC 1.1.1.38), encoded by COBRAProtein484 [YALI1E22303g]. KEGG R00217; MetaNetX MNXR102097.
- ATP + pyridoxal => ADP + pyridoxal 5'-phosphate in the cytoplasm. pyridoxal kinase (EC 2.7.1.35), no gene assigned. Rhea 10224, 10225; KEGG R00174; MetaNetX MNXR103361.
- phosphate + uridine <=> uracil + alpha-D-ribose 1-phosphate in the cytoplasm. pyrimidine-nucleoside phosphorylase (uracil) (EC 2.4.2.2, 2.4.2.3, 2.4.2.4), no gene assigned. Rhea 24388, 24389; KEGG R01876; MetaNetX MNXR197316.
- ATP + TMP => ADP + TDP in the cytoplasm. thiamine-phosphate kinase (EC 2.7.4.16, 2.7.4.9), no gene assigned. Rhea 15913, 15914; KEGG R00617; MetaNetX MNXR104907.
- ATP + thymidine => ADP + dTMP in the cytoplasm. thymidine kinase (ATP:thymidine) (EC 2.7.1.145, 2.7.1.21, 2.7.1.76), no gene assigned. Rhea 19129, 19130; KEGG R01567; MetaNetX MNXR104885.
- sedoheptulose 1,7-bisphosphate + H2O => phosphate + sedoheptulose 7-phosphate in the cytoplasm. sedoheptulose bisphosphatase, encoded by YALI1_D11686g [YALI1D11686g].
- H2O + cis-aconitate <=> isocitrate in the cytoplasm. cis-aconitate(3-) to isocitrate (EC 4.2.1.3, 4.2.1.-), encoded by YALI1_D11984g [YALI1D11984g] or YALI1_E17935g [YALI1E17935g]. MetaNetX MNXR173260.
- H2O + uridine => uracil + D-ribose in the cytoplasm. uridine hydrolase (EC 3.2.2.3, 3.2.2.8), encoded by YALI1_F05220g [YALI1F05220g]. Rhea 15577, 15578; KEGG R01080; MetaNetX MNXR198401.
- CTP + diglyceride => H+_p+1 + phosphatidate + CDP in the endosomal membrane. DAG kinase, encoded by YALI1_F25444g [YALI1F25444g]. Closed in the default model.
- H2O + 1-acyl-sn-glycerol 3-phosphate => phosphate + 1-monoglyceride in the cytoplasm. lysoPA phosphatase, cytoplasm, encoded by YALI1_F34187g [YALI1F34187g].
- H2O + 1-acyl-sn-glycerol 3-phosphate => phosphate + 1-monoglyceride in the vacuolar membrane. lysoPA phosphatase, vacuolar membrane, encoded by YALI1_B19107g [YALI1B19107g].
- H2O + 1-acyl-sn-glycerol 3-phosphate => phosphate + 1-monoglyceride in the Golgi membrane. lysoPA phosphatase, Golgi membrane, encoded by YALI1_B19107g [YALI1B19107g].
- H2O + phosphatidylcholine => H+_p+1 + fatty acid + 1-acylglycerophosphocholine in the lipid particle. PC phospholipase A2, lipid particle (EC 3.1.1.-), encoded by YALI1_F13550g [YALI1F13550g].
- ATP + phosphatidate <=> ADP + 1,2-diacylglycerol 3-diphosphate in the vacuolar membrane. PA kinase, vacuolar membrane, no gene assigned. MetaNetX MNXR155660.
- acyl-CoA + 1-acyl-sn-glycerol 3-phosphate => CoA + phosphatidate in the endosomal membrane. 1-acyl-sn-gylcerol-3-phosphate acyltransferase (EC 2.3.1.51), encoded by YALI1_E22736g [YALI1E22736g] or YALI1_F25951g [YALI1F25951g]. Closed in the default model.
- acyl-CoA + 1-acyl-sn-glycerol 3-phosphate => CoA + phosphatidate in the lipid particle. 1-acyl-sn-gylcerol-3-phosphate acyltransferase (EC 2.3.1.51, 3.1.1.-), encoded by YALI1_E22736g [YALI1E22736g] or YALI1_F13550g [YALI1F13550g] or YALI1_D21511g [YALI1D21511g].
- CoA + ATP + linoleate => diphosphate + AMP + linoleoyl-CoA in the endosomal membrane. fatty-acid--CoA ligase (octadecadienoate), ER membrane, encoded by YALI1_D22124g [YALI1D22124g].
- CoA + ATP + linoleate => diphosphate + AMP + linoleoyl-CoA in the lipid particle. fatty-acid--CoA ligase (octadecadienoate), lipid particle, encoded by YALI1_D22124g [YALI1D22124g].
- CoA + ATP + linoleate => AMP + diphosphate + linoleoyl-CoA in the peroxisome. fatty-acid--CoA ligase (octadecadienoate), peroxisome, encoded by YALI1_E19172g [YALI1E19172g].
- glycerol [mitochondrial membrane] <=> glycerol [cytoplasm]. glycerol transport, mm - cy, no gene assigned. Rhea 29675, 29676; MetaNetX MNXR100343.
- H2O + L-asparagine <=> ammonium + L-aspartate in the cytoplasm. L-asparaginase (EC 3.5.1.1, 3.5.1.38, 3.5.5.4), no gene assigned. Rhea 21016, 21017; KEGG R00485; MetaNetX MNXR192440.
- 2-deoxy-D-ribose [cytoplasm] <=> 2-Deoxy-D-Ribose [extracellular]. 2-Deoxy-D-Ribose transport, encoded by YALI1_D23885g [YALI1D23885g]. MetaNetX MNXR178706.
- ATP + H2O => ADP + phosphate in the cytoplasm. Nucleoside-triphosphatase (ATP) (EC 7.1.2.2), encoded by COBRAProtein663 [YALI1A09766g] or COBRAProtein94 [YALI1E41893g]. KEGG R00086; MetaNetX MNXR153054.
- sphinganine 1-phosphate [endoplasmic reticulum] <=> O-phosphoethanolamine [cytoplasm] + hexadecanal [cytoplasm]. Sphinganine phosphate lyase (EC 4.1.2.27), encoded by COBRAProtein583 [YALI1E33285g]. KEGG R02464; MetaNetX MNXR188844.
- D-glucose [cytoplasm] + phosphate [endoplasmic reticulum] <=> D-glucose 6-phosphate [cytoplasm] + H2O [endoplasmic reticulum]. Glucose-6-phosphate phosphatase, edoplasmic reticular (EC 3.1.3.2), encoded by COBRAProtein94 [YALI1E41893g]. KEGG R00303; MetaNetX MNXR198838.
- D-gluconate [cytoplasm] + phosphate [cytoplasm] <=> 6-phospho-D-gluconate [cytoplasm] + H2O [peroxisome]. Phosphogluconate phosphatase (EC 3.1.3.2), encoded by COBRAProtein94 [YALI1E41893g]. MetaNetX MNXR123213.
- Dihydroxy-Acetone + phosphate <=> dihydroxyacetone phosphate + H2O in the cytoplasm. Glycerone phosphate phosphohydrolase (alkaline optimum) EC:3.1.3.1 (EC 3.1.3.2), encoded by COBRAProtein94 [YALI1E41893g]. KEGG R01010; MetaNetX MNXR95764.
- Val-tRNA(Val) => Protein-incorporated L-valine_C5H11NO2 requirement (experimental B split) + tRNA(Val) in the cytoplasm. Biomass incorporation of L-valine_C5H11NO2 through charged tRNA, no gene assigned.
- Ala-tRNA(Ala) => Protein-incorporated L-alanine_C3H7NO2 requirement (experimental B split) + tRNA(Ala) in the cytoplasm. Biomass incorporation of L-alanine_C3H7NO2 through charged tRNA, no gene assigned.
- Arg-tRNA(Arg) => Protein-incorporated L-arginine_C6H14N4O2 requirement (experimental B split) + tRNA(Arg) in the cytoplasm. Biomass incorporation of L-arginine_C6H14N4O2 through charged tRNA, no gene assigned.
- Asn-tRNA(Asn) => Protein-incorporated L-asparagine_C4H8N2O3 requirement (experimental B split) + tRNA(Asn) in the cytoplasm. Biomass incorporation of L-asparagine_C4H8N2O3 through charged tRNA, no gene assigned.
- Asp-tRNA(Asp) => Protein-incorporated L-aspartate_C4H7NO4 requirement (experimental B split) + tRNA(Asp) in the cytoplasm. Biomass incorporation of L-aspartate_C4H7NO4 through charged tRNA, no gene assigned.
- Cys-tRNA(Cys) => Protein-incorporated L-cysteine_C3H7NO2S requirement (experimental B split) + tRNA(Cys) in the cytoplasm. Biomass incorporation of L-cysteine_C3H7NO2S through charged tRNA, no gene assigned.
- Gln-tRNA(Gln) => Protein-incorporated L-glutamine_C5H10N2O3 requirement (experimental B split) + tRNA(Gln) in the cytoplasm. Biomass incorporation of L-glutamine_C5H10N2O3 through charged tRNA, no gene assigned.
- Glu-tRNA(Glu) => Protein-incorporated L-glutamate_C5H9NO4 requirement (experimental B split) + tRNA(Glu) in the cytoplasm. Biomass incorporation of L-glutamate_C5H9NO4 through charged tRNA, no gene assigned.
- Gly-tRNA(Gly) => Protein-incorporated L-glycine_C2H5NO2 requirement (experimental B split) + tRNA(Gly) in the cytoplasm. Biomass incorporation of L-glycine_C2H5NO2 through charged tRNA, no gene assigned.
- His-tRNA(His) => Protein-incorporated L-histidine_C6H9N3O2 requirement (experimental B split) + tRNA(His) in the cytoplasm. Biomass incorporation of L-histidine_C6H9N3O2 through charged tRNA, no gene assigned.
- Ile-tRNA(Ile) => Protein-incorporated L-isoleucine_C6H13NO2 requirement (experimental B split) + tRNA(Ile) in the cytoplasm. Biomass incorporation of L-isoleucine_C6H13NO2 through charged tRNA, no gene assigned.
- Leu-tRNA(Leu) => Protein-incorporated L-leucine_C6H13NO2 requirement (experimental B split) + tRNA(Leu) in the cytoplasm. Biomass incorporation of L-leucine_C6H13NO2 through charged tRNA, no gene assigned.
- Lys-tRNA(Lys) => Protein-incorporated L-lysine_C6H14N2O2 requirement (experimental B split) + tRNA(Lys) in the cytoplasm. Biomass incorporation of L-lysine_C6H14N2O2 through charged tRNA, no gene assigned.
- Met-tRNA(Met) => Protein-incorporated L-methionine_C5H11NO2S requirement (experimental B split) + tRNA(Met) in the cytoplasm. Biomass incorporation of L-methionine_C5H11NO2S through charged tRNA, no gene assigned.
- Phe-tRNA(Phe) => Protein-incorporated L-phenylalanine_C9H11NO2 requirement (experimental B split) + tRNA(Phe) in the cytoplasm. Biomass incorporation of L-phenylalanine_C9H11NO2 through charged tRNA, no gene assigned.
- Pro-tRNA(Pro) => Protein-incorporated L-proline_C5H9NO2 requirement (experimental B split) + tRNA(Pro) in the cytoplasm. Biomass incorporation of L-proline_C5H9NO2 through charged tRNA, no gene assigned.
- Ser-tRNA(Ser) => Protein-incorporated L-serine_C3H7NO3 requirement (experimental B split) + tRNA(Ser) in the cytoplasm. Biomass incorporation of L-serine_C3H7NO3 through charged tRNA, no gene assigned.
- Thr-tRNA(Thr) => Protein-incorporated L-threonine_C4H9NO3 requirement (experimental B split) + tRNA(Thr) in the cytoplasm. Biomass incorporation of L-threonine_C4H9NO3 through charged tRNA, no gene assigned.
- Trp-tRNA(Trp) => Protein-incorporated L-tryptophan_C11H12N2O2 requirement (experimental B split) + tRNA(Trp) in the cytoplasm. Biomass incorporation of L-tryptophan_C11H12N2O2 through charged tRNA, no gene assigned.
- Tyr-tRNA(Tyr) => Protein-incorporated L-tyrosine_C9H11NO3 requirement (experimental B split) + tRNA(Tyr) in the cytoplasm. Biomass incorporation of L-tyrosine_C9H11NO3 through charged tRNA, no gene assigned.
- H2O + dUMP => phosphate + 2'-deoxyuridine in the cytoplasm. 5'-nucleotidase (dUMP) (EC 3.1.3.-, 3.1.3.2, 3.1.3.31, 3.1.3.5, 3.1.3.89), no gene assigned. Rhea 29355, 29356; KEGG R02102; MetaNetX MNXR102028.
- ATP + 2'-deoxyuridine => ADP + dUMP in the cytoplasm. deoxyuridine kinase (ATP:deoxyuridine) (EC 2.7.1.145, 2.7.1.21), no gene assigned. Rhea 28206, 28207; KEGG R02099; MetaNetX MNXR97817.
- H2O + 1,2-diacylglycerol 3-diphosphate => H+_p+1 + phosphate + phosphatidate in the Golgi membrane. DGPP phosphatase, encoded by YALI1_B19107g [YALI1B19107g].
- ATP + phosphatidate <=> ADP + 1,2-diacylglycerol 3-diphosphate in the Golgi membrane. PA kinase, Golgi membrane, no gene assigned. MetaNetX MNXR155660.
- acyl-CoA + 1-acylglycerophosphoethanolamine => CoA + phosphatidylethanolamine in the lipid particle. lysoPE acyltransferase, lipid particle (EC 3.1.1.-), encoded by COBRAProtein924 [YALI1D20257g].
- H2O + phosphatidylethanolamine => H+_p+1 + fatty acid + 1-acylglycerophosphoethanolamine in the lipid particle. PE phospholipase A2, lipid particle (EC 3.1.1.-), encoded by YALI1_F13550g [YALI1F13550g].